# Taurine and hypotaurine metabolism - Polaribacter sp. ALD11
KEGG pathway poa00430
Organism: Polaribacter sp. ALD11 (Prokaryotes > Bacteria > Bacteroidota > Polaribacter)
Derived from the reference map by orthology, which does not show that the pathway is active here.
Only part of this genome's gene assignments is listed here.
Class: Metabolism > Metabolism of other amino acids

[Phosphate acetyltransferase-acetate kinase pathway, acetyl-CoA => acetate (module M00579, complete in this genome)]
1) Acetyl-CoA <=> Acetyl phosphate. Acetyl-CoA + Orthophosphate <=> CoA + Acetyl phosphate (R00230, EC 2.3.1.8). Catalysed by phosphate acetyltransferase: CW731_15175.
2) Acetyl phosphate <=> Acetate. ATP + Acetate <=> ADP + Acetyl phosphate (R00315, EC 2.7.2.1). Catalysed by acetate kinase: CW731_15170.

[Further reactions]
- L-Cysteine => 3-Sulfino-L-alanine. L-Cysteine + Oxygen <=> 3-Sulfino-L-alanine (R00893, EC 1.13.11.20). Catalysed by cysteine dioxygenase: CW731_01665.
- Taurine => 5-L-Glutamyl-taurine. (5-L-Glutamyl)-peptide + Taurine <=> Peptide + 5-L-Glutamyl-taurine (R01687, EC 2.3.2.2). Catalysed by gamma-glutamyltranspeptidase / glutathione hydrolase: ggt (CW731_06150).
- L-Alanine <=> Pyruvate. L-Alanine + NAD+ + H2O <=> Pyruvate + Ammonia + NADH + H+ (R00396, EC 1.4.1.1). Catalysed by alanine dehydrogenase: CW731_03300.

[Modules complete in this genome]
- Phosphate acetyltransferase-acetate kinase pathway, acetyl-CoA => acetate (M00579)
